One subsystem of Lahtvee2016 - Automatically generated model for S. cerevisiae - etoh60_1 (BioModels MODEL1511100006), a genome-scale metabolic model of Saccharomyces cerevisiae: 87 reactions.

1. General amino acid permease AGP1
   L-glutamate [extracellular] <-> L-glutamate [cytosol]

2. General amino acid permease AGP1
   L-tyrosine [extracellular] + H(+) [extracellular] <-> L-tyrosine [cytosol]

3. General amino acid permease AGP1
   L-valine [extracellular] + H(+) [extracellular] <-> L-valine [cytosol]

4. General amino acid permease AGP1
   L-serine [extracellular] + H(+) [extracellular] <-> L-serine [cytosol]

5. General amino acid permease AGP1
   L-threonine [extracellular] + H(+) [extracellular] <-> L-threonine [cytosol]

6. General amino acid permease AGP1
   L-alanine [extracellular] + H(+) [extracellular] <-> L-alanine [cytosol]

7. General amino acid permease AGP1
   L-asparagine [extracellular] + H(+) [extracellular] <-> L-asparagine [cytosol]

8. General amino acid permease AGP1
   L-glutamine [extracellular] + H(+) [extracellular] <-> L-glutamine [cytosol]

9. General amino acid permease AGP1
   L-histidine [extracellular] + H(+) [extracellular] <-> L-histidine [cytosol]

10. General amino acid permease AGP1
   L-isoleucine [extracellular] + H(+) [extracellular] <-> L-isoleucine [cytosol]

11. General amino acid permease AGP1
   L-leucine [extracellular] + H(+) [extracellular] <-> L-leucine [cytosol]

12. General amino acid permease AGP1
   L-methionine [extracellular] + H(+) [extracellular] <-> L-methionine [cytosol]

13. General amino acid permease AGP1
   L-phenylalanine [extracellular] + H(+) [extracellular] <-> L-phenylalanine [cytosol]

14. General amino acid permease AGP3
   L-aspartate [extracellular] + H(+) [extracellular] <-> L-aspartate [cytosol]

15. Basic amino-acid permease
   L-arginine [extracellular] + H(+) [extracellular] <-> L-arginine [cytosol]

16. Leu/Val/Ile amino-acid permease
   L-cysteine [extracellular] + H(+) [extracellular] <-> L-cysteine [cytosol]

17. Leu/Val/Ile amino-acid permease
   L-tryptophan [extracellular] + H(+) [extracellular] <-> L-tryptophan [cytosol]

18. Arginine permease
   L-ornithine [extracellular] + H(+) [extracellular] <-> L-ornithine [cytosol]

19. Dicarboxylic amino acid permease
   glycine [extracellular] + H(+) [extracellular] <-> glycine [cytosol]

20. Purine-cytosine permease FCY2
   cytosine [extracellular] + H(+) [extracellular] -> cytosine [cytosol]

21. Purine-cytosine permease FCY2
   adenine [extracellular] + H(+) [extracellular] -> adenine [cytosol]

22. Purine-cytosine permease FCY2
   guanine [extracellular] + H(+) [extracellular] <-> guanine [cytosol]

23. Glycerol uptake/efflux facilitator protein
   glycerol [extracellular] <-> glycerol [cytosol]

24. Uracil permease
   uracil [extracellular] + H(+) [extracellular] -> uracil [cytosol]

25. Galactose transporter
   alpha-D-glucose [extracellular] -> alpha-D-glucose [cytosol]

26. Galactose transporter
   D-galactose [extracellular] -> D-galactose [cytosol]

27. General amino-acid permease GAP1
   L-proline [extracellular] + H(+) [extracellular] <-> L-proline [cytosol]

28. General amino-acid permease GAP1
   L-lysine [extracellular] + H(+) [extracellular] <-> L-lysine [cytosol]

29. Choline transport protein
   choline [extracellular] + H(+) [extracellular] -> choline [cytosol]

30. Low-affinity glucose transporter HXT1
   D-fructose [extracellular] -> D-fructose [cytosol]

31. Low-affinity glucose transporter HXT1
   alpha-D-mannose [extracellular] -> alpha-D-mannose [cytosol]

32. Myo-inositol transporter 1
   myo-inositol [extracellular] + H(+) [extracellular] -> myo-inositol [cytosol]

33. Carboxylic acid transporter protein homolog
   (R)-lactate [extracellular] + H(+) [extracellular] <-> (R)-lactate [cytosol]

34. Carboxylic acid transporter protein homolog
   pyruvate [extracellular] + H(+) [extracellular] <-> pyruvate [cytosol]

35. General alpha-glucoside permease
   maltose [extracellular] + H(+) [extracellular] -> maltose [cytosol]

36. Maltose permease MAL31
   malate [extracellular] + H(+) [extracellular] <-> malate [cytosol]

37. a-ketoglutarate/malate translocator, extracellular
   malate [extracellular] + 2-oxoglutarate [cytosol] <-> malate [cytosol] + 2-oxoglutarate [extracellular]

38. Transport of a-ketoglutarate, extracellular
   2-oxoglutarate [extracellular] + H(+) [extracellular] <-> 2-oxoglutarate [cytosol]

39. Ammonium transporter MEP1
   NH3 [extracellular] <-> NH3 [cytosol]

40. Inorganic phosphate transporter
   phosphate [extracellular] + H(+) [extracellular] <-> phosphate [cytosol]

41. Plasma membrane ATPase 1, EC 3.6.3.6
   ATP [cytosol] + H2O [cytosol] -> ADP [cytosol] + phosphate [cytosol] + H(+) [extracellular]

42. S-adenosylmethionine permease SAM3
   S-adenosyl-L-methionine [extracellular] + H(+) [extracellular] -> S-adenosyl-L-methionine [cytosol]

43. Sulfate permease 1
   sulfate [extracellular] -> sulfate [cytosol]

44. Transport of melibiose, extracellular
   melibiose [extracellular] + H(+) [extracellular] -> melibiose [cytosol]

45. Transport of trehalose, extracellular
   alpha,alpha-trehalose [extracellular] + H(+) [extracellular] -> alpha,alpha-trehalose [cytosol]

46. Transport of D-xylose, extracellular
   D-xylose [extracellular] <-> D-xylose [cytosol]

47. Transport of putrescine, extracellular
   putrescine [extracellular] + H(+) [extracellular] -> putrescine [cytosol]

48. Transport of spermidine, extracellular
   spermidine [extracellular] + H(+) [extracellular] -> spermidine [cytosol]

49. Transport of adenosine, extracellular
   adenosine [extracellular] + H(+) [extracellular] -> adenosine [cytosol]

50. Transport of guanosine, extracellular
   guanosine [extracellular] + H(+) [extracellular] -> guanosine [cytosol]

51. Transport of cytidine, extracellular
   cytidine [extracellular] + H(+) [extracellular] -> cytidine [cytosol]

52. Transport of inosine, extracellular
   inosine [extracellular] + H(+) [extracellular] -> inosine [cytosol]

53. Transport of xanthosine, extracellular
   xanthosine [extracellular] + H(+) [extracellular] -> xanthosine [cytosol]

54. Transport of thymidine, extracellular
   thymidine [extracellular] + H(+) [extracellular] -> thymidine [cytosol]

55. Transport of deoxyinosine, extracellular
   deoxyinosine [extracellular] + H(+) [extracellular] -> deoxyinosine [cytosol]

56. Transport of deoxyguanosine, extracellular
   deoxyguanosine [extracellular] + H(+) [extracellular] -> deoxyguanosine [cytosol]

57. Transport of deoxyadenosine, extracellular
   deoxyadenosine [extracellular] + H(+) [extracellular] -> deoxyadenosine [cytosol]

58. Transport of deoxycytidine, extracellular
   deoxycytidine [extracellular] + H(+) [extracellular] -> deoxycytidine [cytosol]

59. Transport of deoxyuridine, extracellular
   deoxyuridine [extracellular] + H(+) [extracellular] -> deoxyuridine [cytosol]

60. Transport of hypoxanthine, extracellular
   hypoxanthine [extracellular] + H(+) [extracellular] <-> hypoxanthine [cytosol]

61. Transport of xanthine, extracellular
   xanthine [extracellular] <-> xanthine [cytosol]

62. Transport of formate, extracellular
   formate [extracellular] <-> formate [cytosol]

63. Transport of ethanol, extracellular
   ethanol [extracellular] <-> ethanol [cytosol]

64. Transport of succinate, extracellular
   succinate [extracellular] + H(+) [extracellular] <-> succinate [cytosol]

65. Transport of citrate, extracellular
   citrate [extracellular] + H(+) [extracellular] <-> citrate [cytosol]

66. Transport of dicarboxylates, extracellular
   fumarate [extracellular] + H(+) [extracellular] <-> fumarate [cytosol]

67. Transport of fatty acids, extracellular
   myristic acid [extracellular] -> myristic acid [cytosol]

68. Transport of fatty acids, extracellular
   tetradecanoyl-9-ene acid [extracellular] -> tetradecanoyl-9-ene acid [cytosol]

69. Transport of fatty acids, extracellular
   palmitic acid [extracellular] -> palmitic acid [cytosol]

70. Transport of fatty acids, extracellular
   hexadecanoyl-9-ene acid [extracellular] -> hexadecanoyl-9-ene acid [cytosol]

71. Transport of fatty acids, extracellular
   stearic acid [extracellular] -> stearic acid [cytosol]

72. Transport of fatty acids, extracellular
   octadecanoyl-9-ene acid [extracellular] -> oleic acid [cytosol]

73. ATP drain flux for constant maintanence requirements
   ATP + H2O -> ADP + phosphate  (cytosol)

74. Transport of acetaldehyde, extracellular
   acetaldehyde [extracellular] <-> acetaldehyde [cytosol]

75. Transport of adenosine 3',5'-bisphosphate, extracellular
   adenosine 3',5'-bisphosphate [extracellular] <-> adenosine 3',5'-bisphosphate [cytosol]

76. Transport of dTTP, extracellular
   dTTP [extracellular] <-> dTTP [cytosol]

77. Transport of thymine, extracellular
   thymine [extracellular] <-> thymine [cytosol] + H(+) [extracellular]

78. Transport of D-glucosamine 6-phosphate, extracellular
   D-glucosamine 6-phosphate [extracellular] <-> D-glucosamine 6-phosphate [cytosol]

79. Transport of 8-amino-7-oxononanoate, extracellular
   8-amino-7-oxononanoate [extracellular] + H(+) [extracellular] <-> 8-amino-7-oxononanoate [cytosol]

80. Transport of 7,8-diaminononanoate, extracellular
   7,8-diaminononanoate [extracellular] + H(+) [extracellular] <-> 7,8-diaminononanoate [cytosol]

81. Transport of oxygen, extracellular
   O2 [extracellular] <-> O2 [cytosol]

82. Transport of carbon dioxide, extracellular
   CO2 [extracellular] <-> CO2 [cytosol]

83. Fatty acid permease
   lauric acid [extracellular] -> lauric acid [cytosol]

84. H(+)/biotin symporter
   biotin [extracellular] + H(+) [extracellular] <-> biotin [cytosol]

85. Transport of H2O, extracellular
   H2O [extracellular] <-> H2O [cytosol]

86. Thiamine transporter
   thiamin [extracellular] + H(+) [extracellular] -> thiamin [cytosol]

87. Transport of riboflavin, extracellular
   riboflavin [extracellular] + H(+) [extracellular] -> riboflavin [cytosol]

Subsystem: Transport, extracellular